Histidine metabolism - Pseudomonas aeruginosa PAO1-VE13
KEGG pathway paev00340
Organism: Pseudomonas aeruginosa PAO1-VE13 (Prokaryotes > Bacteria > other Gammaproteobacteria > Pseudomonas)
Genes are placed on KEGG's reference pathway by orthology. The organism may not use every step.
Class: Metabolism > Amino acid metabolism

[Histidine biosynthesis, PRPP => histidine (module M00026, complete in this genome)]
Step 1: 5-Phospho-alpha-D-ribose 1-diphosphate <=> 1-(5-Phospho-D-ribosyl)-ATP. 1-(5-Phospho-D-ribosyl)-ATP + Diphosphate <=> ATP + 5-Phospho-alpha-D-ribose 1-diphosphate (R01071, EC 2.4.2.17). Catalysed by ATP phosphoribosyltransferase: hisG (N297_4594); ATP phosphoribosyltransferase regulatory subunit: hisZ (N297_5111).
Step 2: 1-(5-Phospho-D-ribosyl)-ATP => Phosphoribosyl-AMP. 1-(5-Phospho-D-ribosyl)-ATP + H2O <=> Phosphoribosyl-AMP + Diphosphate (R04035, EC 3.6.1.31). Catalysed by phosphoribosyl-ATP pyrophosphohydrolase: hisE (N297_5240).
Step 3: Phosphoribosyl-AMP => 5-(5-Phospho-D-ribosylaminoformimino)-1-(5-phosphoribosyl)-imidazole-4-carboxamide. Phosphoribosyl-AMP + H2O <=> 5-(5-Phospho-D-ribosylaminoformimino)-1-(5-phosphoribosyl)-imidazole-4-carboxamide (R04037, EC 3.5.4.19). Catalysed by phosphoribosyl-AMP cyclohydrolase: N297_5239.
Step 4: 5-(5-Phospho-D-ribosylaminoformimino)-1-(5-phosphoribosyl)-imidazole-4-carboxamide <=> N-(5'-Phospho-D-1'-ribulosylformimino)-5-amino-1-(5''-phospho-D-ribosyl)-4-imidazolecarboxamide (R04640, EC 5.3.1.16). Catalysed by phosphoribosylformimino-5-aminoimidazole carboxamide ribotide isomerase: hisA (N297_5314).
Step 5: N-(5'-Phospho-D-1'-ribulosylformimino)-5-amino-1-(5''-phospho-D-ribosyl)-4-imidazolecarboxamide => D-erythro-1-(Imidazol-4-yl)glycerol 3-phosphate. N-(5'-Phospho-D-1'-ribulosylformimino)-5-amino-1-(5''-phospho-D-ribosyl)-4-imidazolecarboxamide + L-Glutamine <=> D-erythro-1-(Imidazol-4-yl)glycerol 3-phosphate + 1-(5'-Phosphoribosyl)-5-amino-4-imidazolecarboxamide + L-Glutamate (R04558, EC 4.3.2.10). Catalysed by imidazole glycerol-phosphate synthase subunit HisF: wbuZ (N297_3263), hisF (N297_5313); imidazole glycerol-phosphate synthase subunit HisH: hisH (N297_5316).
Step 6: D-erythro-1-(Imidazol-4-yl)glycerol 3-phosphate => 3-(Imidazol-4-yl)-2-oxopropyl phosphate. D-erythro-1-(Imidazol-4-yl)glycerol 3-phosphate <=> 3-(Imidazol-4-yl)-2-oxopropyl phosphate + H2O (R03457, EC 4.2.1.19). Catalysed by imidazoleglycerol-phosphate dehydratase: N297_5317.
Step 7: 3-(Imidazol-4-yl)-2-oxopropyl phosphate <=> L-Histidinol phosphate. L-Histidinol phosphate + 2-Oxoglutarate <=> 3-(Imidazol-4-yl)-2-oxopropyl phosphate + L-Glutamate (R03243, EC 2.6.1.9). Catalysed by histidinol-phosphate aminotransferase: N297_2603, hisC (N297_3276), hisC (N297_4592).
Step 8: L-Histidinol phosphate => L-Histidinol. Reaction R03013. No gene is listed for this step.
Step 9: L-Histidinol => L-Histidinal. L-Histidinol + NAD+ <=> L-Histidinal + NADH + H+ (R03012, EC 1.1.1.23). Catalysed by histidinol dehydrogenase: hisD (N297_4593).
Step 10: L-Histidinal => L-Histidine. L-Histidinal + H2O + NAD+ <=> L-Histidine + NADH + H+ (R01163, EC 1.1.1.23). Catalysed by histidinol dehydrogenase: hisD.

[Histidine degradation, histidine => N-formiminoglutamate => glutamate (module M00045, complete in this genome)]
Step 1: L-Histidine => Urocanate. L-Histidine <=> Urocanate + Ammonia (R01168, EC 4.3.1.3). Catalysed by histidine ammonia-lyase: N297_5266, hutH (N297_5271).
Step 2: Urocanate => 4-Imidazolone-5-propanoate. 4-Imidazolone-5-propanoate <=> Urocanate + H2O (R02914, EC 4.2.1.49). Catalysed by urocanate hydratase: hutU (N297_5273).
Step 3: 4-Imidazolone-5-propanoate => N-Formimino-L-glutamate. 4-Imidazolone-5-propanoate + H2O <=> N-Formimino-L-glutamate (R02288, EC 3.5.2.7). Catalysed by imidazolonepropionase: hutI (N297_5265).
Step 4: N-Formimino-L-glutamate => N-Formyl-L-glutamate. N-Formimino-L-glutamate + H2O <=> N-Formyl-L-glutamate + Ammonia (R02286, EC 3.5.3.13). Catalysed by formimidoylglutamate deiminase: hutF (N297_5279).
Step 5: N-Formyl-L-glutamate => L-Glutamate. N-Formyl-L-glutamate + H2O <=> Formate + L-Glutamate (R00525, EC 3.5.1.68). Catalysed by N-formylglutamate deformylase: hutG (N297_5264).
  Alternative to steps 4-5: N-Formimino-L-glutamate => L-Glutamate. N-Formimino-L-glutamate + H2O <=> L-Glutamate + Formamide (R02285, EC 3.5.3.8). Catalysed by formiminoglutamase: hutG (N297_3286).

[Further reactions]
  Imidazole-4-acetaldehyde => Imidazole-4-acetate. Imidazole-4-acetaldehyde + NAD+ + H2O <=> Imidazole-4-acetate + NADH + H+ (R04065, EC 1.2.1.3). Catalysed by aldehyde dehydrogenase (NAD+): N297_5069.
  N-Methylhistamine => Methylimidazole acetaldehyde. N-Methylhistamine + H2O + Oxygen <=> Methylimidazole acetaldehyde + Ammonia + Hydrogen peroxide (R04674, EC 1.4.3.4). Catalysed by monoamine oxidase: N297_432.

[Modules complete in this genome]
  Histidine biosynthesis, PRPP => histidine (M00026)
  Histidine degradation, histidine => N-formiminoglutamate => glutamate (M00045)
